One subsystem of 2775506928_genes (wtscott31/megasphaera-mjr8396c-gem), a genome-scale metabolic model of Megasphaera sp. MJR8396C: 46 reactions and 7 genes.

- CoA + 3-Oxoadipyl-CoA => Acetyl-CoA + Succinyl-CoA in the cytosol. Succinyl-CoA:acetyl-CoA C-acyltransferase (EC 2.3.1.16, 2.3.1.9), encoded by 2776382512 or 2776382513. KEGG R00829; MetaNetX MNXR94967.
- 2 Acetyl-CoA <=> CoA + Acetoacetyl-CoA in the cytosol. Acetyl-CoA:acetyl-CoA C-acetyltransferase (EC 2.3.1.16, 2.3.1.9), encoded by 2776382512 or 2776382513. KEGG R00238; MetaNetX MNXR95194.
- NAD + (S)-3-Hydroxybutyryl-CoA <=> H+ + NADH + Acetoacetyl-CoA in the cytosol. (S)-3-Hydroxybutanoyl-CoA:NAD+ oxidoreductase (EC 1.1.1.35), encoded by 2776381615. KEGG R01975; MetaNetX MNXR100541.
- Acetyl-CoA + Propionyl-CoA <=> CoA + 2-Methylacetoacetyl-CoA in the cytosol. acetyl-CoA:propanoyl-CoA 2-C-acetyltransferase (EC 2.3.1.16, 2.3.1.9), encoded by 2776382512 or 2776382513. KEGG R00927; MetaNetX MNXR95195.
- Acetyl-CoA + Butyryl-CoA <=> CoA + 3-Oxohexanoyl-CoA in the cytosol. butanoyl-CoA:acetyl-CoA C-butanoyltransferase (EC 2.3.1.16, 2.3.1.9), encoded by 2776382512 or 2776382513. KEGG R01177; MetaNetX MNXR95196.
- NAD + (S)-Hydroxyhexanoyl-CoA <=> H+ + NADH + 3-Oxohexanoyl-CoA in the cytosol. (S)-Hydroxyhexanoyl-CoA:NAD+ oxidoreductase (EC 1.1.1.35), encoded by 2776381615. KEGG R04748; MetaNetX MNXR100543.
- Acetyl-CoA + Octanoyl-CoA <=> CoA + 3-Oxodecanoyl-CoA in the cytosol. Octanoyl-CoA:acetyl-CoA C-acyltransferase (EC 2.3.1.16, 2.3.1.9), encoded by 2776382512 or 2776382513. KEGG R03778; MetaNetX MNXR95198.
- NAD + (S)-Hydroxydecanoyl-CoA <=> H+ + NADH + 3-Oxodecanoyl-CoA in the cytosol. (S)-Hydroxydecanoyl-CoA:NAD+ oxidoreductase (EC 1.1.1.35), encoded by 2776381615. KEGG R04743; MetaNetX MNXR100545.
- Acetyl-CoA + Myristoyl-CoA <=> CoA + 3-Oxopalmitoyl-CoA in the cytosol. myristoyl-CoA:acetylCoA C-myristoyltransferase (EC 2.3.1.16, 2.3.1.9), encoded by 2776382512 or 2776382513. KEGG R03991; MetaNetX MNXR95203.
- NAD + (S)-3-Hydroxyhexadecanoyl-CoA <=> H+ + NADH + 3-Oxopalmitoyl-CoA in the cytosol. (S)-3-Hydroxyhexadecanoyl-CoA:NAD+ oxidoreductase (EC 1.1.1.35), encoded by 2776381615. KEGG R04737; MetaNetX MNXR100548.
- Acetyl-CoA + Decanoyl-CoA <=> CoA + 3-Oxododecanoyl-CoA in the cytosol. Decanoyl-CoA:acetyl-CoA C-acyltransferase (EC 2.3.1.16, 2.3.1.9), encoded by 2776382512 or 2776382513. KEGG R04742; MetaNetX MNXR95200.
- NAD + (S)-3-Hydroxydodecanoyl-CoA <=> H+ + NADH + 3-Oxododecanoyl-CoA in the cytosol. (S)-3-Hydroxydodecanoyl-CoA:NAD+ oxidoreductase (EC 1.1.1.35), encoded by 2776381615. KEGG R04741; MetaNetX MNXR100546.
- Acetyl-CoA + Hexanoyl-CoA <=> CoA + 3-Oxooctanoyl-CoA in the cytosol. Hexanoyl-CoA:acetyl-CoA C-acyltransferase (EC 2.3.1.16, 2.3.1.9), encoded by 2776382512 or 2776382513. KEGG R04747; MetaNetX MNXR109092.
- NAD + (S)-Hydroxyoctanoyl-CoA <=> H+ + NADH + 3-Oxooctanoyl-CoA in the cytosol. (S)-Hydroxyoctanoyl-CoA:NAD+ oxidoreductase (EC 1.1.1.35), encoded by 2776381615. KEGG R04745; MetaNetX MNXR100544.
- CoA + Benzoyl acetyl-CoA <=> H+ + Acetyl-CoA + Benzoyl-CoA in the cytosol. rxn03796 (EC 2.3.1.16, 2.3.1.9), encoded by 2776382512 or 2776382513. KEGG R05506; MetaNetX MNXR109642.
- Acetyl-CoA + Acyl-CoA <=> CoA + 3-Oxoacyl-CoA in the cytosol. Acyl-CoA:acetyl-CoA C-acyltransferase (EC 2.3.1.16, 2.3.1.9), encoded by 2776382512 or 2776382513. KEGG R00391; MetaNetX MNXR100928.
- NAD + (S)-3-Hydroxyacyl-CoA <=> H+ + NADH + 3-Oxoacyl-CoA in the cytosol. (3S)-3-Hydroxyacyl-CoA:NAD+ oxidoreductase (EC 1.1.1.35), encoded by 2776381615. KEGG R01778; MetaNetX MNXR100551.
- H+ + CO2 + Acetyl-CoA + 2 Reducedferredoxin <=> Pyruvate + CoA + 2 Oxidizedferredoxin in the cytosol. pyruvate ferredoxin oxidoreductase (EC 1.2.7.1), no gene assigned.
- 2 NADH + Crotonyl-CoA + 2 Oxidizedferredoxin => 2 NAD + Butyryl-CoA + 2 Reducedferredoxin in the cytosol. Butyryl-CoA dehydrogenase (Etf complex) (EC 1.3.1.109), encoded by 2776381648 or 2776381649 or 2776383224.
- Acetyl-CoA + Lauroyl-CoA <=> CoA + 3-Oxotetradecanoyl-CoA in the cytosol. Lauroyl-CoA:acetyl-CoA C-acyltransferase (EC 2.3.1.16, 2.3.1.9), encoded by 2776382512 or 2776382513. KEGG R03858; MetaNetX MNXR95201.
- H+ + NADH + 3-Oxotetradecanoyl-CoA => NAD + (S)-3-Hydroxytetradecanoyl-CoA in the cytosol. (S)-3-Hydroxytetradecanoyl-CoA:NAD+ oxidoreductase (EC 1.1.1.35), encoded by 2776381615. KEGG R04739; MetaNetX MNXR100547.
- Acetyl-CoA + OPC6-CoA <=> CoA + 3-Oxo-OPC8-CoA in the cytosol. rxn07681 (EC 2.3.1.16, 2.3.1.9), encoded by 2776382512 or 2776382513. KEGG R07891; MetaNetX MNXR111474.
- NAD + 3-Hydroxy-OPC8-CoA <=> H+ + NADH + 3-Oxo-OPC8-CoA in the cytosol. rxn07680 (EC 1.1.1.35), encoded by 2776381615. KEGG R07890; MetaNetX MNXR111473.
- Acetyl-CoA + OPC4-CoA <=> CoA + 3-Oxo-OPC6-CoA in the cytosol. rxn07685 (EC 2.3.1.16, 2.3.1.9), encoded by 2776382512 or 2776382513. KEGG R07895; MetaNetX MNXR111478.
- NAD + 3-Hydroxy-OPC6-CoA <=> H+ + NADH + 3-Oxo-OPC6-CoA in the cytosol. rxn07684 (EC 1.1.1.35), encoded by 2776381615. KEGG R07894; MetaNetX MNXR111477.
- Acetyl-CoA + (+)-7-Isojasmonic acid CoA <=> CoA + 3-Oxo-OPC4-CoA in the cytosol. rxn07689 (EC 2.3.1.16, 2.3.1.9), encoded by 2776382512 or 2776382513. KEGG R07899; MetaNetX MNXR111482.
- NAD + 3-Hydroxy-OPC4-CoA <=> H+ + NADH + 3-Oxo-OPC4-CoA in the cytosol. rxn07688 (EC 1.1.1.35), encoded by 2776381615. KEGG R07898; MetaNetX MNXR111481.
- Acetyl-CoA + (4Z,7Z,10Z,13Z,16Z,19Z)-Docosahexaenoyl-CoA <=> CoA + (6Z,9Z,12Z,15Z,18Z,21Z)-3-Oxotetracosahexa-6,9,12,15,18,21-enoyl-CoA in the cytosol. rxn07727 (EC 2.3.1.16, 2.3.1.9), encoded by 2776382512 or 2776382513. KEGG R07937; MetaNetX MNXR111520.
- Acetyl-CoA + (4Z,7Z,10Z,13Z,16Z)-Docosapentaenoyl-CoA <=> CoA + (6Z,9Z,12Z,15Z,18Z)-3-Oxotetracosapenta-6,9,12,15,18-enoyl-CoA in the cytosol. rxn07743 (EC 2.3.1.16, 2.3.1.9), encoded by 2776382512 or 2776382513. KEGG R07953; MetaNetX MNXR111536.
- CoA + 7-Methyl-3-oxo-6-octenoyl-CoA <=> Acetyl-CoA + 5-Methylhex-4-enoyl-CoA in the cytosol. 7-methyl-3-oxo-6-octenoyl-CoA:acetyl-CoA C-acyltransferase (EC 2.3.1.16, 2.3.1.9), encoded by 2776382512 or 2776382513. KEGG R08091; MetaNetX MNXR111670.
- CoA + 5-Methyl-3-oxo-4-hexenoyl-CoA <=> H+ + Acetyl-CoA + Dimethylacryloyl-CoA in the cytosol. 3-methylcrotonyl-CoA:acetyl-CoA C-acyltransferase (EC 2.3.1.16, 2.3.1.9), encoded by 2776382512 or 2776382513. KEGG R08095; MetaNetX MNXR111674.
- ATP + Butyrate <=> ADP + Butanoylphosphate in the cytosol. ATP:butanoate 1-phosphotransferase (EC 2.7.2.7, 2.7.2.1, 2.7.2.15, 2.7.2.14), no gene assigned. KEGG R01688; MetaNetX MNXR107122.
- (S)-3-Hydroxybutyryl-CoA <=> H2O + Crotonyl-CoA in the cytosol. (S)-3-Hydroxybutanoyl-CoA hydro-lyase (EC 4.2.1.55), encoded by 2776381616. KEGG R03026; MetaNetX MNXR97883.
- (R)-3-Hydroxybutanoyl-CoA <=> H2O + Crotonyl-CoA in the cytosol. (3R)-3-Hydroxybutanoyl-CoA hydro-lyase (EC 4.2.1.55), encoded by 2776381616. KEGG R03027; MetaNetX MNXR107898.
- H2O + H+ + Crotonyl-CoA <=> 3-Hydroxybutanoyl-CoA in the cytosol. rxn03874 (EC 4.2.1.55), encoded by 2776381616. KEGG R05595; MetaNetX MNXR109706.
- H+ + ATP + Isobutyrate <=> ADP + 2-Methylpropionyl phosphate in the cytosol. ATP:branched-chain-fatty-acid 1-phosphotransferase (EC 2.7.2.7, 2.7.2.1, 2.7.2.15, 2.7.2.14), no gene assigned. KEGG R04002; MetaNetX MNXR108581.
- NAD + 3alpha,7alpha,24-Trihydroxy-5beta-cholestanoyl-CoA <=> H+ + NADH + 3alpha,7alpha-Dihydroxy-5beta-24-oxocholestanoyl-CoA in the cytosol. 3alpha,7alpha,24-trihydroxy-5beta-cholestanoyl-CoA:NAD+ oxidoreductase (EC 1.1.1.35), encoded by 2776381615. KEGG R04810; MetaNetX MNXR109134.
- CoA + 3alpha,7alpha-Dihydroxy-5beta-24-oxocholestanoyl-CoA => Propionyl-CoA + Chenodeoxyglycocholoyl-CoA in the cytosol. acetyl-CoA C-acyltransferase, putative / 3-ketoacyl-CoA thiolase, putative (EC 2.3.1.16, 2.3.1.9), encoded by 2776382512 or 2776382513.
- NAD + 3alpha,7alpha,12alpha,24-Tetrahydroxy-5beta-cholestanoyl-CoA <=> H+ + NADH + 3alpha,7alpha,12alpha-Trihydroxy-5beta-24-oxocholestanoyl-CoA in the cytosol. 3alpha,7alpha,12alpha,24-tetrahydroxy-5beta-cholestanoyl-CoA:NAD+ oxidoreductase (EC 1.1.1.35), encoded by 2776381615. KEGG R04812; MetaNetX MNXR109136.
- NAD + (24R,25R)-3alpha,7alpha,12alpha,24-Tetrahydroxy-5beta-cholestan-26- oyl-CoA <=> H+ + NADH + 3alpha,7alpha,12alpha-Trihydroxy-5beta-24-oxocholestanoyl-CoA in the cytosol. 3alpha,7alpha,12alpha,24-tetrahydroxy-5beta-cholestanoyl-CoA:NAD+ oxidoreductase (EC 1.1.1.35), encoded by 2776381615.
- NAD + (Hydroxymethylphenyl)succinyl-CoA <=> H+ + NADH + Benzoylsuccinyl-CoA in the cytosol. (3S)-3-Hydroxyacyl-CoA:NAD+ oxidoreductase (EC 1.1.1.35), encoded by 2776381615. KEGG R05575; MetaNetX MNXR109693.
- H+ + NADH + 3-Oxoadipyl-CoA => NAD + (3S)-3-Hydroxyadipyl-CoA in the cytosol. (S)-3-hydroxyacyl-CoA:NAD+ oxidoreductase (EC 1.1.1.157), encoded by 2776381615. KEGG R06941; MetaNetX MNXR100555.
- NAD + 3-Hydroxy-5-methylhex-4-enoyl-CoA <=> H+ + NADH + 5-Methyl-3-oxo-4-hexenoyl-CoA in the cytosol. 3-hydroxy-5-methylhex-4-enoyl-CoA:NAD+ oxidoreductase (EC 1.1.1.35), encoded by 2776381615. KEGG R08094; MetaNetX MNXR111673.
- NAD + (S)-3-Hydroxyoctadecanoyl-CoA => H+ + NADH + 3-Oxostearoyl-CoA in the cytosol. 3-hydroxyacyl-CoA dehydrogenase (3-oxooctadecanoyl-CoA) (EC 1.1.1.35), encoded by 2776381615.
- CoA + 3-Oxostearoyl-CoA => H+ + Acetyl-CoA + Palmitoyl-CoA in the cytosol. 3-ketoacyl-CoA thiolase (EC 2.3.1.16, 2.3.1.9), encoded by 2776382512 or 2776382513.
- NAD + (2R)-3-hydroxy-2-methylpropanoate <=> H+ + NADH + (2S)-2-methyl-3-oxopropanoate in the cytosol. 3-Hydroxy-2-methylpropanoate:NAD+ oxidoreductase (EC 1.1.1.35), encoded by 2776381615.

Subsystem: pyruvate fermentation to butanoate